KG10 (YunliEricHsieh/IMIC): Citric Acid Cycle
Organism: an organism or community that the file does not name
3 reactions and 3 genes.
The model file names no subsystems; reactions are grouped by the subsystem or pathway that their identifiers have in BiGG, VMH, KEGG or MetaCyc, so a group may be only a fragment of its pathway.

1. fumarate reductase (rxn08528_c0), EC 1.3.99.1
   Fumarate + 2-Demethylmenaquinol 8 <-> Succinate + 2-Demethylmenaquinone 8  (cytosol)
   Genes: gene-HLX51_03830 and gene-HLX51_03835

2. fumarate reductase (rxn08527_c0), EC 1.3.99.1
   Fumarate + Menaquinol 8 <-> Succinate + Menaquinone 8  (cytosol)
   Genes: gene-HLX51_03830 and gene-HLX51_03835

3. Malate dehydrogenase (menaquinone 8 as acceptor) (rxn08901_c0), EC 1.1.99.16
   L-Malate + Menaquinone 8 -> Oxaloacetate + Menaquinol 8  (cytosol)
   Genes: gene-HLX51_08685

Genes: gene-HLX51_03830, gene-HLX51_03835, gene-HLX51_08685